Pathway: Fatty acid biosynthesis - Acinetobacter sp. NCu2D-2
KEGG pathway aciu00061
Organism: Acinetobacter sp. NCu2D-2 (Prokaryotes > Bacteria > other Gammaproteobacteria > Acinetobacter)
Genes are placed on KEGG's reference pathway by orthology. The organism may not use every step.
Class: Metabolism > Lipid metabolism

## Fatty acid biosynthesis, elongation (module M00083, complete in this genome)
1) Acetyl-[acyl-carrier protein] + Malonyl-[acyl-carrier protein] => Acetoacetyl-[acp]. Acetyl-[acyl-carrier protein] + Malonyl-[acyl-carrier protein] <=> Acetoacetyl-[acp] + CO2 + Acyl-carrier protein (R04355, EC 2.3.1.41). Catalysed by 3-oxoacyl-[acyl-carrier-protein] synthase I: A3K93_02585.
2) Acetoacetyl-[acp] <=> (3R)-3-Hydroxybutanoyl-[acyl-carrier protein]. (3R)-3-Hydroxybutanoyl-[acyl-carrier protein] + NADP+ <=> Acetoacetyl-[acp] + NADPH + H+ (R04533, EC 1.1.1.100). Catalysed by 3-oxoacyl-[acyl-carrier protein] reductase: A3K93_06890, A3K93_14225, A3K93_02540.
3) (3R)-3-Hydroxybutanoyl-[acyl-carrier protein] <=> But-2-enoyl-[acyl-carrier protein]. (3R)-3-Hydroxybutanoyl-[acyl-carrier protein] <=> But-2-enoyl-[acyl-carrier protein] + H2O (R04428, EC 4.2.1.59). Catalysed by 3-hydroxyacyl-[acyl-carrier-protein] dehydratase: A3K93_05290.
4) But-2-enoyl-[acyl-carrier protein] <=> Butyryl-[acp]. Butyryl-[acp] + NAD+ <=> But-2-enoyl-[acyl-carrier protein] + NADH + H+ (R04429, EC 1.3.1.9). Catalysed by enoyl-[acyl-carrier protein] reductase I: A3K93_01720. Alternatively: Butyryl-[acp] + NADP+ <=> But-2-enoyl-[acyl-carrier protein] + NADPH + H+ (R04430, EC 1.3.1.10). Catalysed by enoyl-[acyl-carrier protein] reductase I: A3K93_01720.
5) Butyryl-[acp] + Malonyl-[acyl-carrier protein] => 3-Oxohexanoyl-[acp]. Butyryl-[acp] + Malonyl-[acyl-carrier protein] <=> 3-Oxohexanoyl-[acp] + CO2 + Acyl-carrier protein (R04952, EC 2.3.1.41). Catalysed by 3-oxoacyl-[acyl-carrier-protein] synthase I: A3K93_02585.
6) 3-Oxohexanoyl-[acp] <=> (3R)-3-Hydroxyhexanoyl-[acyl-carrier protein]. (3R)-3-Hydroxyhexanoyl-[acyl-carrier protein] + NADP+ <=> 3-Oxohexanoyl-[acp] + NADPH + H+ (R04953, EC 1.1.1.100). Catalysed by 3-oxoacyl-[acyl-carrier protein] reductase: A3K93_06890, A3K93_14225, A3K93_02540.
7) (3R)-3-Hydroxyhexanoyl-[acyl-carrier protein] <=> trans-Hex-2-enoyl-[acp]. (3R)-3-Hydroxyhexanoyl-[acyl-carrier protein] <=> trans-Hex-2-enoyl-[acp] + H2O (R04954, EC 4.2.1.59). Catalysed by 3-hydroxyacyl-[acyl-carrier-protein] dehydratase: A3K93_05290.
8) trans-Hex-2-enoyl-[acp] <=> Hexanoyl-[acp]. Hexanoyl-[acp] + NAD+ <=> trans-Hex-2-enoyl-[acp] + NADH + H+ (R04955, EC 1.3.1.9). Catalysed by enoyl-[acyl-carrier protein] reductase I: A3K93_01720. Alternatively: Hexanoyl-[acp] + NADP+ <=> trans-Hex-2-enoyl-[acp] + NADPH + H+ (R04956, EC 1.3.1.10). Catalysed by enoyl-[acyl-carrier protein] reductase I: A3K93_01720.
9) Hexanoyl-[acp] + Malonyl-[acyl-carrier protein] => 3-Oxooctanoyl-[acp]. Hexanoyl-[acp] + Malonyl-[acyl-carrier protein] <=> 3-Oxooctanoyl-[acp] + CO2 + Acyl-carrier protein (R04957, EC 2.3.1.41). Catalysed by 3-oxoacyl-[acyl-carrier-protein] synthase I: A3K93_02585.
10) 3-Oxooctanoyl-[acp] <=> (3R)-3-Hydroxyoctanoyl-[acyl-carrier protein]. (3R)-3-Hydroxyoctanoyl-[acyl-carrier protein] + NADP+ <=> 3-Oxooctanoyl-[acp] + NADPH + H+ (R04536, EC 1.1.1.100). Catalysed by 3-oxoacyl-[acyl-carrier protein] reductase: A3K93_06890, A3K93_14225, A3K93_02540.
11) (3R)-3-Hydroxyoctanoyl-[acyl-carrier protein] <=> trans-Oct-2-enoyl-[acp]. (3R)-3-Hydroxyoctanoyl-[acyl-carrier protein] <=> trans-Oct-2-enoyl-[acp] + H2O (R04537, EC 4.2.1.59). Catalysed by 3-hydroxyacyl-[acyl-carrier-protein] dehydratase: A3K93_05290.
12) trans-Oct-2-enoyl-[acp] <=> Octanoyl-[acp]. Octanoyl-[acp] + NAD+ <=> trans-Oct-2-enoyl-[acp] + NADH + H+ (R04958, EC 1.3.1.9). Catalysed by enoyl-[acyl-carrier protein] reductase I: A3K93_01720. Alternatively: Octanoyl-[acp] + NADP+ <=> trans-Oct-2-enoyl-[acp] + NADPH + H+ (R04959, EC 1.3.1.10). Catalysed by enoyl-[acyl-carrier protein] reductase I: A3K93_01720.
13) Octanoyl-[acp] + Malonyl-[acyl-carrier protein] => 3-Oxodecanoyl-[acp]. Octanoyl-[acp] + Malonyl-[acyl-carrier protein] <=> 3-Oxodecanoyl-[acp] + CO2 + Acyl-carrier protein (R04960, EC 2.3.1.41). Catalysed by 3-oxoacyl-[acyl-carrier-protein] synthase I: A3K93_02585.
14) 3-Oxodecanoyl-[acp] <=> (3R)-3-Hydroxydecanoyl-[acyl-carrier protein]. (3R)-3-Hydroxydecanoyl-[acyl-carrier protein] + NADP+ <=> 3-Oxodecanoyl-[acp] + NADPH (R04534, EC 1.1.1.100). Catalysed by 3-oxoacyl-[acyl-carrier protein] reductase: A3K93_06890, A3K93_14225, A3K93_02540.
15) (3R)-3-Hydroxydecanoyl-[acyl-carrier protein] <=> trans-Dec-2-enoyl-[acp]. (3R)-3-Hydroxydecanoyl-[acyl-carrier protein] <=> trans-Dec-2-enoyl-[acp] + H2O (R04535, EC 4.2.1.59). Catalysed by 3-hydroxyacyl-[acyl-carrier-protein] dehydratase: A3K93_05290.
16) trans-Dec-2-enoyl-[acp] <=> Decanoyl-[acp]. Decanoyl-[acp] + NAD+ <=> trans-Dec-2-enoyl-[acp] + NADH + H+ (R04961, EC 1.3.1.9). Catalysed by enoyl-[acyl-carrier protein] reductase I: A3K93_01720. Alternatively: Decanoyl-[acp] + NADP+ <=> trans-Dec-2-enoyl-[acp] + NADPH + H+ (R04962, EC 1.3.1.10). Catalysed by enoyl-[acyl-carrier protein] reductase I: A3K93_01720.
17) Decanoyl-[acp] + Malonyl-[acyl-carrier protein] => 3-Oxododecanoyl-[acp]. Decanoyl-[acp] + Malonyl-[acyl-carrier protein] <=> 3-Oxododecanoyl-[acp] + CO2 + Acyl-carrier protein (R04963, EC 2.3.1.41). Catalysed by 3-oxoacyl-[acyl-carrier-protein] synthase I: A3K93_02585.
18) 3-Oxododecanoyl-[acp] <=> (3R)-3-Hydroxydodecanoyl-[acyl-carrier protein]. (3R)-3-Hydroxydodecanoyl-[acyl-carrier protein] + NADP+ <=> 3-Oxododecanoyl-[acp] + NADPH + H+ (R04964, EC 1.1.1.100). Catalysed by 3-oxoacyl-[acyl-carrier protein] reductase: A3K93_06890, A3K93_14225, A3K93_02540.
19) (3R)-3-Hydroxydodecanoyl-[acyl-carrier protein] <=> trans-Dodec-2-enoyl-[acp]. (3R)-3-Hydroxydodecanoyl-[acyl-carrier protein] <=> trans-Dodec-2-enoyl-[acp] + H2O (R04965, EC 4.2.1.59). Catalysed by 3-hydroxyacyl-[acyl-carrier-protein] dehydratase: A3K93_05290.
20) trans-Dodec-2-enoyl-[acp] <=> Dodecanoyl-[acyl-carrier protein]. Dodecanoyl-[acyl-carrier protein] + NAD+ <=> trans-Dodec-2-enoyl-[acp] + NADH + H+ (R04724, EC 1.3.1.9). Catalysed by enoyl-[acyl-carrier protein] reductase I: A3K93_01720. Alternatively: Dodecanoyl-[acyl-carrier protein] + NADP+ <=> trans-Dodec-2-enoyl-[acp] + NADPH + H+ (R04725, EC 1.3.1.10). Catalysed by enoyl-[acyl-carrier protein] reductase I: A3K93_01720.
21) Dodecanoyl-[acyl-carrier protein] + Malonyl-[acyl-carrier protein] => 3-Oxotetradecanoyl-[acp]. Dodecanoyl-[acyl-carrier protein] + Malonyl-[acyl-carrier protein] <=> 3-Oxotetradecanoyl-[acp] + CO2 + Acyl-carrier protein (R04726, EC 2.3.1.41). Catalysed by 3-oxoacyl-[acyl-carrier-protein] synthase I: A3K93_02585.
22) 3-Oxotetradecanoyl-[acp] <=> (3R)-3-Hydroxytetradecanoyl-[acyl-carrier protein]. (3R)-3-Hydroxytetradecanoyl-[acyl-carrier protein] + NADP+ <=> 3-Oxotetradecanoyl-[acp] + NADPH + H+ (R04566, EC 1.1.1.100). Catalysed by 3-oxoacyl-[acyl-carrier protein] reductase: A3K93_06890, A3K93_14225, A3K93_02540.
23) (3R)-3-Hydroxytetradecanoyl-[acyl-carrier protein] <=> trans-Tetradec-2-enoyl-[acp]. (3R)-3-Hydroxytetradecanoyl-[acyl-carrier protein] <=> trans-Tetradec-2-enoyl-[acp] + H2O (R04568, EC 4.2.1.59). Catalysed by 3-hydroxyacyl-[acyl-carrier-protein] dehydratase: A3K93_05290.
24) trans-Tetradec-2-enoyl-[acp] <=> Tetradecanoyl-[acp]. Tetradecanoyl-[acp] + NAD+ <=> trans-Tetradec-2-enoyl-[acp] + NADH + H+ (R04966, EC 1.3.1.9). Catalysed by enoyl-[acyl-carrier protein] reductase I: A3K93_01720. Alternatively: Tetradecanoyl-[acp] + NADP+ <=> trans-Tetradec-2-enoyl-[acp] + NADPH + H+ (R04967, EC 1.3.1.10). Catalysed by enoyl-[acyl-carrier protein] reductase I: A3K93_01720.
25) Tetradecanoyl-[acp] + Malonyl-[acyl-carrier protein] => 3-Oxohexadecanoyl-[acp]. Tetradecanoyl-[acp] + Malonyl-[acyl-carrier protein] <=> 3-Oxohexadecanoyl-[acp] + CO2 + Acyl-carrier protein (R04968, EC 2.3.1.41). Catalysed by 3-oxoacyl-[acyl-carrier-protein] synthase I: A3K93_02585.
26) 3-Oxohexadecanoyl-[acp] <=> (3R)-3-Hydroxypalmitoyl-[acyl-carrier protein]. (3R)-3-Hydroxypalmitoyl-[acyl-carrier protein] + NADP+ <=> 3-Oxohexadecanoyl-[acp] + NADPH + H+ (R04543, EC 1.1.1.100). Catalysed by 3-oxoacyl-[acyl-carrier protein] reductase: A3K93_06890, A3K93_14225, A3K93_02540.
27) (3R)-3-Hydroxypalmitoyl-[acyl-carrier protein] <=> trans-Hexadec-2-enoyl-[acp]. (3R)-3-Hydroxypalmitoyl-[acyl-carrier protein] <=> trans-Hexadec-2-enoyl-[acp] + H2O (R04544, EC 4.2.1.59). Catalysed by 3-hydroxyacyl-[acyl-carrier-protein] dehydratase: A3K93_05290.
28) trans-Hexadec-2-enoyl-[acp] <=> Hexadecanoyl-[acp]. Hexadecanoyl-[acp] + NAD+ <=> trans-Hexadec-2-enoyl-[acp] + NADH + H+ (R04969, EC 1.3.1.9). Catalysed by enoyl-[acyl-carrier protein] reductase I: A3K93_01720. Alternatively: Hexadecanoyl-[acp] + NADP+ <=> trans-Hexadec-2-enoyl-[acp] + NADPH + H+ (R04970, EC 1.3.1.10). Catalysed by enoyl-[acyl-carrier protein] reductase I: A3K93_01720.

## Fatty acid biosynthesis, initiation (module M00082, partly present)
1) Acetyl-CoA <=> Malonyl-CoA. ATP + Acetyl-CoA + HCO3- <=> ADP + Orthophosphate + Malonyl-CoA (R00742, EC 6.4.1.2). Catalysed by acetyl-CoA carboxylase, biotin carboxylase subunit: A3K93_05765; acetyl-CoA carboxylase carboxyl transferase subunit alpha: A3K93_09810; acetyl-CoA carboxylase carboxyl transferase subunit beta: A3K93_02145; acetyl-CoA carboxylase biotin carboxyl carrier protein: A3K93_05770.
2) Malonyl-CoA => Malonyl-[acyl-carrier protein]. Malonyl-CoA + Acyl-carrier protein <=> CoA + Malonyl-[acyl-carrier protein] (R01626, EC 2.3.1.39). Catalysed by [acyl-carrier-protein] S-malonyltransferase: A3K93_02535.
3) From the substrate of step 1: Acetyl-CoA => Acetyl-[acyl-carrier protein]. Reaction R01624. No gene is listed for this step.
4) Acetyl-[acyl-carrier protein] + Malonyl-[acyl-carrier protein] => Acetoacetyl-[acp]. Reaction R04355 (A3K93_02585), as in step 1 of module M00083.

## Further reactions
- Hexadecanoic acid => Palmitoyl-CoA. ATP + Hexadecanoic acid + CoA <=> AMP + Palmitoyl-CoA + Diphosphate (R01280, EC 6.2.1.3). Catalysed by long-chain-fatty-acid---CoA ligase: A3K93_11725.
- Acyl-[acyl-carrier protein] + Malonyl-[acyl-carrier protein] => 3-Oxoacyl-[acyl-carrier protein]. Acyl-[acyl-carrier protein] + Malonyl-[acyl-carrier protein] <=> 3-Oxoacyl-[acyl-carrier protein] + CO2 + Acyl-carrier protein (R02768, EC 2.3.1.41). Catalysed by 3-oxoacyl-[acyl-carrier-protein] synthase I: A3K93_02585.
- 3-Oxoacyl-[acyl-carrier protein] <=> (3R)-3-Hydroxyacyl-[acyl-carrier protein]. (3R)-3-Hydroxyacyl-[acyl-carrier protein] + NADP+ <=> 3-Oxoacyl-[acyl-carrier protein] + NADPH + H+ (R02767, EC 1.1.1.100). Catalysed by 3-oxoacyl-[acyl-carrier protein] reductase: A3K93_06890, A3K93_14225, A3K93_02540.
- (3R)-3-Hydroxyacyl-[acyl-carrier protein] <=> trans-2,3-Dehydroacyl-[acyl-carrier protein]. (3R)-3-Hydroxyacyl-[acyl-carrier protein] <=> trans-2,3-Dehydroacyl-[acyl-carrier protein] + H2O (R10208, EC 4.2.1.59). Catalysed by 3-hydroxyacyl-[acyl-carrier-protein] dehydratase: A3K93_05290.
- trans-2,3-Dehydroacyl-[acyl-carrier protein] <=> Acyl-[acyl-carrier protein]. Acyl-[acyl-carrier protein] + NAD+ <=> trans-2,3-Dehydroacyl-[acyl-carrier protein] + NADH + H+ (R01403, EC 1.3.1.9). Catalysed by enoyl-[acyl-carrier protein] reductase I: A3K93_01720.
- trans-2,3-Dehydroacyl-[acyl-carrier protein] <=> Acyl-[acyl-carrier protein]. Acyl-[acyl-carrier protein] + NADP+ <=> trans-2,3-Dehydroacyl-[acyl-carrier protein] + NADPH + H+ (R01404, EC 1.3.1.10). Catalysed by enoyl-[acyl-carrier protein] reductase I: A3K93_01720.
- Hexadecanoyl-[acp] + Malonyl-[acyl-carrier protein] => 3-Oxostearoyl-[acp]. Hexadecanoyl-[acp] + Malonyl-[acyl-carrier protein] <=> 3-Oxostearoyl-[acp] + Acyl-carrier protein + CO2 (R07762, EC 2.3.1.41). Catalysed by 3-oxoacyl-[acyl-carrier-protein] synthase I: A3K93_02585.
- 3-Oxostearoyl-[acp] <=> (3R)-3-Hydroxyoctadecanoyl-[acyl-carrier protein]. 3-Oxostearoyl-[acp] + NADPH + H+ <=> (3R)-3-Hydroxyoctadecanoyl-[acyl-carrier protein] + NADP+ (R07763, EC 1.1.1.100). Catalysed by 3-oxoacyl-[acyl-carrier protein] reductase: A3K93_06890, A3K93_14225, A3K93_02540.
- (3R)-3-Hydroxyoctadecanoyl-[acyl-carrier protein] <=> (2E)-Octadecenoyl-[acp]. (3R)-3-Hydroxyoctadecanoyl-[acyl-carrier protein] <=> (2E)-Octadecenoyl-[acp] + H2O (R07764, EC 2.3.1.-, 4.2.1.-). Catalysed by 3-hydroxyacyl-[acyl-carrier-protein] dehydratase: A3K93_05290.
- (2E)-Octadecenoyl-[acp] <=> Octadecanoyl-[acyl-carrier protein]. (2E)-Octadecenoyl-[acp] + NADH + H+ <=> Octadecanoyl-[acyl-carrier protein] + NAD+ (R07765, EC 1.3.1.9). Catalysed by enoyl-[acyl-carrier protein] reductase I: A3K93_01720.
- Long-chain fatty acid => Long-chain acyl-CoA. ATP + Long-chain fatty acid + CoA <=> AMP + Diphosphate + Long-chain acyl-CoA (R00390, EC 6.2.1.3). Catalysed by long-chain-fatty-acid---CoA ligase: A3K93_11725.

## Other genes on the map
- A3K93_02545: acyl carrier protein [K02078]

## Modules complete in this genome
- beta-Oxidation, acyl-CoA synthesis (M00086)
- Fatty acid biosynthesis, elongation (M00083)
